One subsystem of AGORA2 Rothia mucilaginosa NUM Rm6536, a genome-scale metabolic model of Rothia mucilaginosa NUM Rm6536, version 2.01: 14 reactions and 10 genes.

- FADH2 + Ubiquinone-8 <-> FAD + Ubiquinol-8 in the cytosol. succinate dehyrdogenase (EC 1.3.99.1), encoded by (Rothia_mucilaginosa_NUM_Rm6536__.RAST.CDS.442 and Rothia_mucilaginosa_NUM_Rm6536__.RAST.CDS.443) or Rothia_mucilaginosa_NUM_Rm6536__.RAST.CDS.445 or Rothia_mucilaginosa_NUM_Rm6536__.RAST.CDS.444.
- 3-Carboxy-1-hydroxypropyl-ThPP + lipoamide <-> S-Succinyldihydrolipoamide + Thiamine diphosphate in the cytosol. 3-Carboxy-1-hydroxypropyl-ThPP:lipoamide (EC 1.2.4.2), encoded by Rothia_mucilaginosa_NUM_Rm6536__.RAST.CDS.1405.
- 2-Oxoglutarate + H+ + Thiamine diphosphate -> 3-Carboxy-1-hydroxypropyl-ThPP + CO2 in the cytosol. 2-oxoglutarate dehydrogenase (EC 1.2.4.2), encoded by Rothia_mucilaginosa_NUM_Rm6536__.RAST.CDS.1405.
- Fumarate + Menaquinol 8 -> Menaquinone 8 + Succinate in the cytosol. fumarate reductase (EC 1.3.99.1), encoded by Rothia_mucilaginosa_NUM_Rm6536__.RAST.CDS.443 or unknown genes and Rothia_mucilaginosa_NUM_Rm6536__.RAST.CDS.444 and Rothia_mucilaginosa_NUM_Rm6536__.RAST.CDS.445 and unknown gene) or (Rothia_mucilaginosa_NUM_Rm6536__.RAST.CDS.442 and Rothia_mucilaginosa_NUM_Rm6536__.RAST.CDS.443).
- L-malate + Menaquinone 8 -> Menaquinol 8 + Oxaloacetate in the cytosol. Malate dehydrogenase (menaquinone 8 as acceptor) (EC 1.1.5.4), encoded by Rothia_mucilaginosa_NUM_Rm6536__.RAST.CDS.1436.
- FAD + L-malate <-> FADH2 + Oxaloacetate in the cytosol. (S)-Malate:FAD oxidoreductase (EC 1.1.5.4), encoded by Rothia_mucilaginosa_NUM_Rm6536__.RAST.CDS.1436.
- FAD + Succinate <-> FADH2 + Fumarate in the cytosol. succinate dehydrogenase (EC 1.3.5.2), encoded by Rothia_mucilaginosa_NUM_Rm6536__.RAST.CDS.445 or Rothia_mucilaginosa_NUM_Rm6536__.RAST.CDS.444 or (Rothia_mucilaginosa_NUM_Rm6536__.RAST.CDS.442 and Rothia_mucilaginosa_NUM_Rm6536__.RAST.CDS.443 and unknown gene).
- 2-Demethylmenaquinol 8 + Fumarate -> 2-Demethylmenaquinone 8 + Succinate in the cytosol. fumarate reductase (EC 1.3.99.1), encoded by Rothia_mucilaginosa_NUM_Rm6536__.RAST.CDS.443 or unknown genes and Rothia_mucilaginosa_NUM_Rm6536__.RAST.CDS.444 and unknown gene and Rothia_mucilaginosa_NUM_Rm6536__.RAST.CDS.445 and unknown gene) or (Rothia_mucilaginosa_NUM_Rm6536__.RAST.CDS.443 and Rothia_mucilaginosa_NUM_Rm6536__.RAST.CDS.442).
- Ubiquinone-8 + Succinate -> Fumarate + Ubiquinol-8 in the cytosol. succinate dehydrogenase (irreversible) (EC 1.3.5.2), encoded by Rothia_mucilaginosa_NUM_Rm6536__.RAST.CDS.443 or (Rothia_mucilaginosa_NUM_Rm6536__.RAST.CDS.445 and unknown genes and Rothia_mucilaginosa_NUM_Rm6536__.RAST.CDS.444 and unknown gene) or (Rothia_mucilaginosa_NUM_Rm6536__.RAST.CDS.442 and Rothia_mucilaginosa_NUM_Rm6536__.RAST.CDS.443).
- Fumarate + Ubiquinol-8 -> Ubiquinone-8 + Succinate in the cytosol. fumarate reductase (EC 1.3.99.1), no gene assigned.
- ATP + CoA + Succinate <-> ADP + phosphate + Succinyl-CoA in the cytosol. succinyl-CoA synthetase (ADP-forming) (EC 6.2.1.5), encoded by (Rothia_mucilaginosa_NUM_Rm6536__.RAST.CDS.1008 or Rothia_mucilaginosa_NUM_Rm6536__.RAST.CDS.1006) and Rothia_mucilaginosa_NUM_Rm6536__.RAST.CDS.1005.
- dihydrolipoamide + Succinyl-CoA -> S-Succinyldihydrolipoamide + CoA in the cytosol. succinyl-CoA:enzyme N6-(dihydrolipoyl)lysine S-succinyltransferase, irreversible, encoded by Rothia_mucilaginosa_NUM_Rm6536__.RAST.CDS.1405.
- Fumarate + H2O <-> L-malate in the cytosol. Fumarase (EC 4.2.1.2), encoded by Rothia_mucilaginosa_NUM_Rm6536__.RAST.CDS.417.
- L-malate + Ubiquinone-8 -> Oxaloacetate + Ubiquinol-8 in the cytosol. Malate dehydrogenase (ubiquinone 8 as acceptor) (EC 1.1.5.4), encoded by Rothia_mucilaginosa_NUM_Rm6536__.RAST.CDS.1436.

Subsystem: Citric acid cycle